Path2Models BMID000000140486: Geraniol degradation
Organism: Legionella pneumophila (strain Lens)
11 reactions and 7 genes.
The model assigns no subsystems; reactions are grouped by the KEGG pathway of their KEGG reaction, so a group may be only a fragment of its pathway. Arrows are two-way because the pipeline did not curate directions.

reaction | equation | compartment | EC | gene rule | PMID
MNXR17834_i: 3-methylcrotonyl-CoA:acetyl-CoA C-acyltransferase | CoA + 5-methyl-3-oxo-4-hexenoyl-CoA <=> acetyl-CoA(4-) + 3-methylbut-2-enoyl-CoA | intracellular | 2.3.1.16 | lpl1306 | -
MNXR60653_i: 7-methyl-3-oxo-6-octenoyl-CoA:acetyl-CoA C-acyltransferase | CoA + 7-methyl-3-oxooct-6-enoyl-CoA OK <=> acetyl-CoA(4-) + 5-methylhex-4-enoyl-CoA | intracellular | 2.3.1.-, 2.3.1.16 | lpl1306 | -
MNXR60654_i: R08092 | FADH2 + (2E)-5-methylhexa-2,4-dienoyl-CoA <=> 5-methylhex-4-enoyl-CoA + FAD | intracellular | 1.3.99.- | lpl0346 or lpl0836 or lpl1911 | -
MNXR17832_i: 3-hydroxy-5-methylhex-4-enoyl-CoA hydro-lyase | H2O + (2E)-5-methylhexa-2,4-dienoyl-CoA <=> 3-hydroxy-5-methylhex-4-enoyl-CoA | intracellular | 4.2.1.-, 4.2.1.17 | lpl1429 | -
MNXR17833_i: 3-hydroxy-5-methylhex-4-enoyl-CoA:NAD+ oxidoreductase | H(+) + NADH(2-) + 5-methyl-3-oxo-4-hexenoyl-CoA <=> 3-hydroxy-5-methylhex-4-enoyl-CoA + NAD(+) | intracellular | 1.1.1.35 | lpl1429 | -
MNXR17827_i: R08087 | H2O + (R)-(+)-citronellal + NAD(+) <=> H(+) + H(+) + NADH(2-) + citronellate | intracellular | 1.2.1.- | lpl1333 | -
MNXR17835_i: R08096 | H2O + (S)-(-)-citronellal + NAD(+) <=> H(+) + H(+) + NADH(2-) + citronellate | intracellular | 1.2.1.- | lpl1333 | -
MNXR61377_i: alcohol dehydrogenase [NAD(P)+] | (R)-(+)-citronellol + NAD(+) <=> H(+) + NADH(2-) + (R)-(+)-citronellal | intracellular | 1.1.1.- | lpl1333 | -
MNXR17824_i: R08084 | H(+) + (R)-(+)-citronellal + NADPH <=> NADP(+) + (R)-(+)-citronellol | intracellular | 1.1.1.183 | lpl1333 | -
MNXR61378_i: alcohol dehydrogenase [NAD(P)+] | H(+) + NADH(2-) + (S)-(-)-citronellal <=> NAD(+) + (S)-(-)-citronellol | intracellular | 1.1.1.- | lpl1333 | -
MNXR56735_i: 3-hydroxy-3-(4-methylpent-3-en-1-yl)glutaryl-CoA acetate-lyase (7-methyl-3-oxooct-6-enoyl-CoA-forming) | 4 H(+) + acetate + 7-methyl-3-oxooct-6-enoyl-CoA OK <=> 4 H(+) + 3-hydroxy-3-(4-methylpent-3-en-1-yl)glutaryl-CoA(5-) | intracellular | 4.1.3.26, 4.1.3.4 | lpl1794 | -